gapseq_com (YunliEricHsieh/IMIC): vitamin K-epoxide cycle
Organism: an organism or community that the file does not name
10 reactions and 13 genes.
The model file names no subsystems; reactions are grouped by the subsystem or pathway that their identifiers have in BiGG, VMH, KEGG or MetaCyc, so a group may be only a fragment of its pathway.

1. quinone reductase (MNXR135020_c8)
   H+-c0 + NADH-c0 + Menaquinone 7-c0 => NAD-c0 + mql7-c0  (c 8)
   Genes: HLX50_09770 or HLX50_23190

2. NADH:quinone oxidoreductase (MNXR133773_c8)
   H+-c0 + NADH-c0 + Chinone-c0 => Quinol-c0 + NAD-c0  (c 8)
   Genes: HLX50_20085 or HLX50_22525

3. quinone reductase (MNXR101876_c8)
   H+-c0 + NADH-c0 + 2-Demethylmenaquinone 8-c0 => 2-Demethylmenaquinol 8-c0 + NAD-c0  (c 8)
   Genes: HLX50_08820

4. quinone reductase (MNXR101891_c8)
   H+-c0 + Ubiquinone-8-c0 + NADPH-c0 => Ubiquinol-8-c0 + NADP-c0  (c 8)
   Genes: HLX50_07305 or HLX50_07780

5. quinone reductase (MNXR101893_c8)
   H+-c0 + 2-Demethylmenaquinone 8-c0 + NADPH-c0 => NADP-c0 + 2-Demethylmenaquinol 8-c0  (c 8)
   Genes: HLX50_10565 or HLX50_14695 or HLX50_15330

6. quinone reductase (MNXR145766_c8)
   H+-c0 + Menaquinone6-c0 + NADPH-c0 => NADP-c0 + Menaquinol6-c0  (c 8)
   Genes: HLX50_21315

7. quinone reductase (MNXR182036_c8)
   H+-c0 + DMK-6-c0 + NADPH-c0 => NADP-c0 + DMKH2-6-c0  (c 8)
   Genes: HLX50_22410

8. quinone reductase (MNXR182037_c8)
   H+-c0 + NADH-c0 + DMK-6-c0 => NAD-c0 + DMKH2-6-c0  (c 8)
   Genes: HLX50_07270

9. quinone reductase (MNXR182050_c8)
   H+-c0 + NADH-c0 + Menaquinone6-c0 => Menaquinol6-c0 + NAD-c0  (c 8)

10. quinone reductase (MNXR101872_c8)
   H+-c0 + NADH-c0 + Ubiquinone-8-c0 => Ubiquinol-8-c0 + NAD-c0  (c 8)